# De Novo Triacylglycerol Biosynthesis TG(18:0/16:1(9Z)/20:1(11Z)) (SMP0133136)

Organism: Mus musculus
Category: Metabolite Pathway / Metabolic

## Summary
A triglyceride (TG, triacylglycerol, TAG, or triacylglyceride) is an ester derived from glycerol and three fatty acids. Triglycerides are the main constituents of body fat in humans and other animals, as well as vegetable fat. They are also present in the blood to enable the bidirectional transference of adipose fat and blood glucose from the liver, and are a major component of human skin oils. (Wikipedia) De novo biosynthesis of triglycerides is also known as the phosphatidic acid pathway, and it is mainly associated with the liver and adipose tissue. All membrane-localized enzymes are coloured dark green in the image. First, dihydroxyacetone phosphate (or glycerone phosphate) from glycolysis is used by the cytosolic enzyme glycerol-3-phosphate dehydrogenase [NAD(+)] to synthesize sn-glycerol 3-phosphate. Second, the mitochondrial outer membrane enzyme glycerol-3-phosphate acyltransferase esterifies an acyl-group to the sn-1 position of sn-glycerol 3-phosphate to form 1-acyl-sn-glycerol 3-phosphate (lysophosphatidic acid or LPA). The next three steps are localized to the endoplasmic reticulum membrane. The enzyme 1-acyl-sn-glycerol-3-phosphate acyltransferase converts LPA into phosphatidic acid (1,2-diacyl-sn-glycerol 3-phosphate) by esterifying an acyl-group to the sn-2 position of the glycerol backbone. Next, magnesium-dependent phosphatidate phosphatase catalyzes the conversion of phosphatidic acid into diacylglycerol. Last, the enzyme diacylglycerol O-acyltransferase synthesizes triacylglycerol from diacylglycerol and a fatty acyl-CoA.

## Reactions among these elements
1. Dihydroxyacetone phosphate + NADH => Glycerol 3-phosphate + NAD; catalysed by Glycerol-3-phosphate dehydrogenase [NAD(+)], cytoplasmic (Gpd1)
2. Stearoyl-CoA + Glycerol 3-phosphate => Coenzyme A + LysoPA(18:0/0:0); catalysed by Glycerol-3-phosphate acyltransferase (Gpam), glycerol-3-phosphate acyltransferase
3. LysoPA(18:0/0:0) + Palmitoleyl-CoA => Coenzyme A + PA(18:0/16:1(9Z)); catalysed by 1-Acyl-sn-glycerol-3-phosphate acyltransferase
4. PA(18:0/16:1(9Z)) + Water => DG(18:0/16:1(9Z)/0:0) + Phosphate; catalysed by Phosphatidate phosphatase
5. DG(18:0/16:1(9Z)/0:0) + Gondoyl-CoA => TG(18:0/16:1(9Z)/20:1(11Z)) + Coenzyme A; catalysed by Diacylglycerol O-acyltransferase

## Proteins
Glycerol-3-phosphate dehydrogenase [NAD(+)], cytoplasmic (Gpd1, P13707)

## Metabolites
Coenzyme A; DG(18:0/16:1(9Z)/0:0); Dihydroxyacetone phosphate; Glycerol 3-phosphate; Gondoyl-CoA; Hydrogen Ion; LysoPA(18:0/0:0); NAD; NADH; PA(18:0/16:1(9Z)); Palmitoleyl-CoA; Phosphate; Stearoyl-CoA; TG(18:0/16:1(9Z)/20:1(11Z)); Water

## References
PMID 3027100, PMID 3755721, PMID 3015943, PMID 1721057, PMID 16682971, PMID 16141072, PMID 9299423, PMID 14656967, PMID 15367102, PMID 11792863, PMID 11138012, PMID 9789033